Pathway: Metabolic pathways - Vagococcus xieshaowenii (part 2 of 3)
KEGG pathway vac01100
Organism: Vagococcus xieshaowenii (Prokaryotes > Bacteria > Bacilli > Vagococcus)
Projected from a reference pathway through KEGG orthologs, so not all of it need apply to this organism.
Only part of this genome's gene assignments is listed here.

## De novo pyrimidine biosynthesis, glutamine (+ PRPP) => UMP (module M00051, partly present)
3) N-Carbamoyl-L-aspartate <=> (S)-Dihydroorotate. (S)-Dihydroorotate + H2O <=> N-Carbamoyl-L-aspartate (R01993, EC 3.5.2.3). Catalysed by dihydroorotase: E4Z98_04400, E4Z98_08700, E4Z98_08715.
4) (S)-Dihydroorotate <=> Orotate. (S)-Dihydroorotate + NAD+ <=> Orotate + H+ + NADH (R01869, EC 1.3.1.14). Catalysed by dihydroorotate dehydrogenase electron transfer subunit: E4Z98_04415; dihydroorotate dehydrogenase (NAD+) catalytic subunit: E4Z98_04420.
5) Orotate + 5-Phospho-alpha-D-ribose 1-diphosphate <=> Orotidine 5'-phosphate. Orotidine 5'-phosphate + Diphosphate <=> Orotate + 5-Phospho-alpha-D-ribose 1-diphosphate (R01870, EC 2.4.2.10). Catalysed by orotate phosphoribosyltransferase: E4Z98_04430.
6) Orotidine 5'-phosphate <=> UMP. Orotidine 5'-phosphate <=> UMP + CO2 (R00965, EC 4.1.1.23). Catalysed by orotidine-5'-phosphate decarboxylase: pyrF (E4Z98_04425).

## Pimeloyl-ACP biosynthesis, BioC-BioH pathway, malonyl-ACP => pimeloyl-ACP (module M00572, partly present)
1) Malonyl-[acyl-carrier protein] <=> Malonyl-[acp] methyl ester. Reaction R09543.
2) Malonyl-[acp] methyl ester <=> 3-Ketoglutaryl-[acp] methyl ester. Malonyl-[acp] methyl ester + Malonyl-[acyl-carrier protein] <=> 3-Ketoglutaryl-[acp] methyl ester + CO2 + Acyl-carrier protein (R10115, EC 2.3.1.179). Catalysed by 3-oxoacyl-[acyl-carrier-protein] synthase II: fabF.
3) 3-Ketoglutaryl-[acp] methyl ester <=> 3-Hydroxyglutaryl-[acp] methyl ester. 3-Ketoglutaryl-[acp] methyl ester + NADPH + H+ <=> 3-Hydroxyglutaryl-[acp] methyl ester + NADP+ (R10116, EC 1.1.1.100). Catalysed by 3-oxoacyl-[acyl-carrier protein] reductase: E4Z98_01640, fabG.
4) 3-Hydroxyglutaryl-[acp] methyl ester <=> Enoylglutaryl-[acp] methyl ester. 3-Hydroxyglutaryl-[acp] methyl ester <=> Enoylglutaryl-[acp] methyl ester + H2O (R10117, EC 4.2.1.59). Catalysed by 3-hydroxyacyl-[acyl-carrier-protein] dehydratase: fabZ.
5) Enoylglutaryl-[acp] methyl ester <=> Glutaryl-[acp] methyl ester. Reaction R10118.
6) Glutaryl-[acp] methyl ester <=> 3-Ketopimeloyl-[acp] methyl ester. Glutaryl-[acp] methyl ester + Malonyl-[acyl-carrier protein] <=> 3-Ketopimeloyl-[acp] methyl ester + CO2 + Acyl-carrier protein (R10119, EC 2.3.1.179). Catalysed by 3-oxoacyl-[acyl-carrier-protein] synthase II: fabF.
7) 3-Ketopimeloyl-[acp] methyl ester <=> 3-Hydroxypimeloyl-[acp] methyl ester. 3-Ketopimeloyl-[acp] methyl ester + NADPH + H+ <=> 3-Hydroxypimeloyl-[acp] methyl ester + NADP+ (R10120, EC 1.1.1.100). Catalysed by 3-oxoacyl-[acyl-carrier protein] reductase: E4Z98_01640, fabG.
8) 3-Hydroxypimeloyl-[acp] methyl ester <=> Enoylpimeloyl-[acp] methyl ester. 3-Hydroxypimeloyl-[acp] methyl ester <=> Enoylpimeloyl-[acp] methyl ester + H2O (R10121, EC 4.2.1.59). Catalysed by 3-hydroxyacyl-[acyl-carrier-protein] dehydratase: fabZ.
9) Enoylpimeloyl-[acp] methyl ester <=> Pimeloyl-[acyl-carrier protein] methyl ester. Reaction R10122.
10) Pimeloyl-[acyl-carrier protein] methyl ester <=> Pimeloyl-[acyl-carrier protein]. Reaction R09725.

## Shikimate pathway, phosphoenolpyruvate + erythrose-4P => chorismate (module M00022, partly present)
1) Phosphoenolpyruvate + D-Erythrose 4-phosphate <=> 2-Dehydro-3-deoxy-D-arabino-heptonate 7-phosphate. Phosphoenolpyruvate + D-Erythrose 4-phosphate + H2O <=> 2-Dehydro-3-deoxy-D-arabino-heptonate 7-phosphate + Orthophosphate (R01826, EC 2.5.1.54). Catalysed by 3-deoxy-7-phosphoheptulonate synthase: aroF (E4Z98_03735).
2) 2-Dehydro-3-deoxy-D-arabino-heptonate 7-phosphate <=> 3-Dehydroquinate. Reaction R03083.
3) 3-Dehydroquinate <=> 3-Dehydroshikimate. 3-Dehydroquinate <=> 3-Dehydroshikimate + H2O (R03084, EC 4.2.1.10). Catalysed by 3-dehydroquinate dehydratase I: aroD (E4Z98_04600).
4) 3-Dehydroshikimate <=> Shikimate. Reaction R02413.
5) Shikimate <=> Shikimate 3-phosphate. Reaction R02412.
6) Shikimate 3-phosphate <=> 5-O-(1-Carboxyvinyl)-3-phosphoshikimate. Phosphoenolpyruvate + Shikimate 3-phosphate <=> Orthophosphate + 5-O-(1-Carboxyvinyl)-3-phosphoshikimate (R03460, EC 2.5.1.19). Catalysed by 3-phosphoshikimate 1-carboxyvinyltransferase: aroA (E4Z98_03750).
7) 5-O-(1-Carboxyvinyl)-3-phosphoshikimate <=> Chorismate. 5-O-(1-Carboxyvinyl)-3-phosphoshikimate <=> Chorismate + Orthophosphate (R01714, EC 4.2.3.5). Catalysed by chorismate synthase: aroC (E4Z98_03745).

## Guanine ribonucleotide biosynthesis, IMP => GDP,GTP (module M00050, partly present)
1) IMP <=> Xanthosine 5'-phosphate. IMP + NAD+ + H2O <=> Xanthosine 5'-phosphate + NADH + H+ (R01130, EC 1.1.1.205). Catalysed by IMP dehydrogenase: guaB (E4Z98_00170).
2) Xanthosine 5'-phosphate <=> GMP. ATP + Xanthosine 5'-phosphate + Ammonia <=> AMP + Diphosphate + GMP (R01230, EC 6.3.5.2). Catalysed by GMP synthase (glutamine-hydrolysing): guaA (E4Z98_02075). Alternatively: ATP + Xanthosine 5'-phosphate + L-Glutamine + H2O <=> AMP + Diphosphate + GMP + L-Glutamate (R01231, EC 6.3.5.2). Catalysed by GMP synthase (glutamine-hydrolysing): guaA.
3) GMP <=> GDP. Reaction R00332.
4) GDP <=> GTP. ATP + GDP <=> ADP + GTP (R00330, EC 2.7.4.6). Catalysed by nucleoside-diphosphate kinase: E4Z98_03675.

## C5 isoprenoid biosynthesis, mevalonate pathway (module M00095, partly present)
1) Acetyl-CoA <=> Acetoacetyl-CoA. 2 Acetyl-CoA <=> CoA + Acetoacetyl-CoA (R00238, EC 2.3.1.9). Catalysed by acetyl-CoA C-acetyltransferase: E4Z98_01800, E4Z98_05705.
2) Acetoacetyl-CoA + Acetyl-CoA <=> (S)-3-Hydroxy-3-methylglutaryl-CoA. Reaction R01978.
3) (S)-3-Hydroxy-3-methylglutaryl-CoA <=> (R)-Mevalonate. Reaction R02082.
4) (R)-Mevalonate <=> (R)-5-Phosphomevalonate. ATP + (R)-Mevalonate <=> ADP + (R)-5-Phosphomevalonate (R02245, EC 2.7.1.36). Catalysed by mevalonate kinase: mvk (E4Z98_04785).
5) (R)-5-Phosphomevalonate <=> (R)-5-Diphosphomevalonate. ATP + (R)-5-Phosphomevalonate <=> ADP + (R)-5-Diphosphomevalonate (R03245, EC 2.7.4.2). Catalysed by phosphomevalonate kinase: E4Z98_04775.
6) (R)-5-Diphosphomevalonate <=> Isopentenyl diphosphate. ATP + (R)-5-Diphosphomevalonate <=> ADP + Orthophosphate + Isopentenyl diphosphate + CO2 (R01121, EC 4.1.1.33). Catalysed by diphosphomevalonate decarboxylase: mvaD (E4Z98_04780).
7) Isopentenyl diphosphate <=> Dimethylallyl diphosphate. Reaction R01123.

## Ornithine-ammonia cycle (module M00978, partly present)
1) Ammonia <=> L-Glutamine. ATP + L-Glutamate + Ammonia <=> ADP + Orthophosphate + L-Glutamine (R00253, EC 6.3.1.2). Catalysed by glutamine synthetase: glnA (E4Z98_03085).
2) L-Glutamine <=> Carbamoyl phosphate. Reaction R00575 (carB, carA), as in step 1 of module M00051.
3) Carbamoyl phosphate <=> L-Citrulline. Carbamoyl phosphate + L-Ornithine <=> Orthophosphate + L-Citrulline (R01398, EC 2.1.3.3). Catalysed by ornithine carbamoyltransferase: argF (E4Z98_02195).
4) L-Citrulline <=> N-(L-Arginino)succinate. Reaction R01954.
5) N-(L-Arginino)succinate <=> L-Arginine. Reaction R01086.
6) L-Arginine <=> CO2 + Ammonia. Reaction R13308.

## Galactose degradation, Leloir pathway, galactose => alpha-D-glucose-1P (module M00632, partly present)
1) D-Galactose <=> alpha-D-Galactose. Reaction R10619.
2) alpha-D-Galactose <=> alpha-D-Galactose 1-phosphate. ATP + alpha-D-Galactose <=> ADP + alpha-D-Galactose 1-phosphate (R01092, EC 2.7.1.6). Catalysed by galactokinase: E4Z98_01925.
3) alpha-D-Galactose 1-phosphate + UDP-glucose <=> UDP-alpha-D-galactose + D-Glucose 1-phosphate. Reaction R00955.
4) UDP-alpha-D-galactose <=> UDP-glucose. UDP-glucose <=> UDP-alpha-D-galactose (R00291, EC 5.1.3.2). Catalysed by UDP-glucose 4-epimerase: galE (E4Z98_08375).

## Guanine ribonucleotide degradation, GMP => Urate (module M00959, partly present)
1) GMP <=> Guanosine. Reaction R01227.
2) Guanosine <=> Guanine. Guanosine + Orthophosphate <=> Guanine + alpha-D-Ribose 1-phosphate (R02147, EC 2.4.2.1). Catalysed by purine-nucleoside phosphorylase: deoD (E4Z98_09450).
3) Guanine <=> Xanthine. Guanine + H2O <=> Xanthine + Ammonia (R01676, EC 3.5.4.3). Catalysed by guanine deaminase: guaD (E4Z98_00635).
4) Xanthine <=> Urate. Reaction R02103 or R02107.

## Further reactions
- 3-Oxohexanoyl-CoA <=> Butanoyl-CoA + Acetyl-CoA. Acetyl-CoA + Butanoyl-CoA <=> CoA + 3-Oxohexanoyl-CoA (R01177, EC 2.3.1.9). Catalysed by acetyl-CoA C-acetyltransferase: E4Z98_01800, E4Z98_05705.
- Crotonoyl-CoA <=> (S)-3-Hydroxybutanoyl-CoA. (S)-3-Hydroxybutanoyl-CoA <=> Crotonoyl-CoA + H2O (R03026, EC 4.2.1.150). Catalysed by short-chain-enoyl-CoA hydratase: E4Z98_01815.
- Acetyl-CoA <=> Malonyl-CoA. ATP + Acetyl-CoA + HCO3- <=> ADP + Orthophosphate + Malonyl-CoA (R00742, EC 6.4.1.2). Catalysed by acetyl-CoA carboxylase biotin carboxyl carrier protein: accB (E4Z98_03035).
- Fumarate <=> (S)-Malate. (S)-Malate <=> Fumarate + H2O (R01082, EC 4.2.1.2). Catalysed by fumarate hydratase, class II: fumC (E4Z98_03555).
- Malonyl-CoA + Acyl-carrier protein <=> Malonyl-[acyl-carrier protein]. Malonyl-CoA + Acyl-carrier protein <=> CoA + Malonyl-[acyl-carrier protein] (R01626, EC 2.3.1.39). Catalysed by [acyl-carrier-protein] S-malonyltransferase: fabD (E4Z98_03020).
- Acetaldehyde <=> Acetyl-CoA. Acetaldehyde + CoA + NAD+ <=> Acetyl-CoA + NADH + H+ (R00228, EC 1.2.1.10). Catalysed by acetaldehyde dehydrogenase / alcohol dehydrogenase: adhE (E4Z98_00970).
- Pyruvate <=> Phosphoenolpyruvate. ATP + Pyruvate + Orthophosphate <=> AMP + Phosphoenolpyruvate + Diphosphate (R00206, EC 2.7.9.1). Catalysed by pyruvate, orthophosphate dikinase: ppdK (E4Z98_08765).
- Glutaryl-CoA <=> Crotonoyl-CoA. Glutaryl-CoA + Electron-transferring flavoprotein <=> Crotonoyl-CoA + Reduced electron-transferring flavoprotein + CO2 (R02488, EC 1.3.8.6). Catalysed by glutaryl-CoA dehydrogenase: E4Z98_01790.
- Glycine <=> Ammonia. Glycine + Tetrahydrofolate + NAD+ <=> 5,10-Methylenetetrahydrofolate + Ammonia + CO2 + NADH + H+ (R01221, EC 1.4.1.27). Catalysed by dihydrolipoyl dehydrogenase: lpdA.
- Uridine <=> alpha-D-Ribose 1-phosphate. Uridine + Orthophosphate <=> Uracil + alpha-D-Ribose 1-phosphate (R01876, EC 2.4.2.2). Catalysed by pyrimidine-nucleoside phosphorylase: E4Z98_09490.
- Riboflavin <=> FMN. ATP + Riboflavin <=> ADP + FMN (R00549, EC 2.7.1.26). Catalysed by riboflavin kinase / FMN adenylyltransferase: ribF (E4Z98_05380).
- FMN <=> FAD. ATP + FMN <=> Diphosphate + FAD (R00161, EC 2.7.7.2). Catalysed by riboflavin kinase / FMN adenylyltransferase: ribF.
- Adenylyl-[sulfur-carrier protein] <=> Thiocarboxy-[sulfur-carrier protein]. [Enzyme]-S-sulfanylcysteine + Adenylyl-[sulfur-carrier protein] + Reduced acceptor <=> AMP + Thiocarboxy-[sulfur-carrier protein] + [Enzyme]-cysteine + Acceptor (R07461, EC 2.8.1.4). Catalysed by tRNA uracil 4-sulfurtransferase: thiI (E4Z98_01485).
- (3S)-3-Hydroxyadipyl-CoA <=> 3-Oxoadipyl-CoA. (3S)-3-Hydroxyadipyl-CoA + NAD+ <=> 3-Oxoadipyl-CoA + NADH + H+ (R06941, EC 1.1.1.157). Catalysed by 3-hydroxybutyryl-CoA dehydrogenase: E4Z98_01810.
- Nicotinate D-ribonucleotide <=> Deamino-NAD+. ATP + Nicotinate D-ribonucleotide <=> Diphosphate + Deamino-NAD+ (R03005, EC 2.7.7.18). Catalysed by nicotinate-nucleotide adenylyltransferase: E4Z98_02950.
- Deamino-NAD+ <=> NAD+. ATP + Deamino-NAD+ + Ammonia <=> AMP + Diphosphate + NAD+ (R00189, EC 6.3.1.5). Catalysed by NAD+ synthase: nadE (E4Z98_01095).
- D-Fructose 6-phosphate <=> D-Mannose 6-phosphate. D-Mannose 6-phosphate <=> D-Fructose 6-phosphate (R00772, EC 5.3.1.8). Catalysed by mannose-6-phosphate isomerase: manA (E4Z98_08455).
- (R)-4'-Phosphopantothenoyl-L-cysteine <=> Pantetheine 4'-phosphate. (R)-4'-Phosphopantothenoyl-L-cysteine <=> Pantetheine 4'-phosphate + CO2 (R03269, EC 4.1.1.36). Catalysed by phosphopantothenoylcysteine decarboxylase: coaC (E4Z98_04140).
- Pantetheine 4'-phosphate <=> Dephospho-CoA. ATP + Pantetheine 4'-phosphate <=> Diphosphate + Dephospho-CoA (R03035, EC 2.7.7.3). Catalysed by pantetheine-phosphate adenylyltransferase: coaD (E4Z98_03270).
- Acetyl phosphate <=> Acetyl-CoA. Acetyl-CoA + Orthophosphate <=> CoA + Acetyl phosphate (R00230, EC 2.3.1.8). Catalysed by phosphate acetyltransferase: pta (E4Z98_08620).
- D-Glucose 1-phosphate <=> UDP-glucose. UTP + D-Glucose 1-phosphate <=> Diphosphate + UDP-glucose (R00289, EC 2.7.7.9). Catalysed by UTP--glucose-1-phosphate uridylyltransferase: galU (E4Z98_04040).
- Adenosine <=> Inosine. Adenosine + H2O <=> Inosine + Ammonia (R01560, EC 3.5.4.4). Catalysed by adenosine deaminase: add (E4Z98_02855).
- Inosine <=> Hypoxanthine. Inosine + Orthophosphate <=> Hypoxanthine + alpha-D-Ribose 1-phosphate (R01863, EC 2.4.2.1). Catalysed by purine-nucleoside phosphorylase: deoD.
- Thiamin monophosphate <=> Thiamine. Thiamin monophosphate + H2O <=> Thiamine + Orthophosphate (R02135, EC 3.1.3.100). Catalysed by ribosome biogenesis GTPase / thiamine phosphate phosphatase: rsgA (E4Z98_06220).
- L-Threonine <=> 2-Oxobutanoate. L-Threonine <=> 2-Oxobutanoate + Ammonia (R00996, EC 4.3.1.19). Catalysed by threonine dehydratase: tdcB (E4Z98_02165).
- L-Serine <=> Pyruvate. L-Serine <=> Pyruvate + Ammonia (R00220, EC 4.3.1.17, 4.3.1.19). Catalysed by L-serine dehydratase: sdaAB (E4Z98_00580), sdaAA (E4Z98_00585), E4Z98_06470; threonine dehydratase: tdcB.
- L-Glutamate + L-Cysteine <=> gamma-L-Glutamyl-L-cysteine. ATP + L-Glutamate + L-Cysteine <=> ADP + Orthophosphate + gamma-L-Glutamyl-L-cysteine (R00894, EC 6.3.2.2). Catalysed by glutamate---cysteine ligase / glutathione synthase: gshAB (E4Z98_06130).
- Decaprenol phosphate + UDP-N-acetyl-D-glucosamine <=> GlcNAc-pyrophosphoryldecaprenol. UDP-N-acetyl-D-glucosamine + Decaprenol phosphate <=> UMP + GlcNAc-pyrophosphoryldecaprenol (R12075, EC 2.7.8.35). Catalysed by UDP-GlcNAc:undecaprenyl-phosphate/decaprenyl-phosphate GlcNAc-1-phosphate transferase: E4Z98_08070.
- ADP <=> ATP. ATP + NDP <=> ADP + Nucleoside triphosphate (R00331, EC 2.7.4.6). Catalysed by nucleoside-diphosphate kinase: E4Z98_03675.
- (S)-1-Pyrroline-5-carboxylate <=> L-Proline. L-Proline + NADP+ <=> (S)-1-Pyrroline-5-carboxylate + NADPH + H+ (R01251, EC 1.5.1.2). Catalysed by pyrroline-5-carboxylate reductase: proC (E4Z98_03585).
- Dihydrolipoylprotein <=> Lipoylprotein. Dihydrolipoylprotein + NAD+ <=> Lipoylprotein + NADH + H+ (R03815, EC 1.8.1.4). Catalysed by dihydrolipoyl dehydrogenase: lpdA.
- (S)-1-Pyrroline-5-carboxylate <=> L-Proline. L-Proline + NAD+ <=> (S)-1-Pyrroline-5-carboxylate + NADH + H+ (R01248, EC 1.5.1.2). Catalysed by pyrroline-5-carboxylate reductase: proC.
- gamma-L-Glutamyl-L-cysteine <=> Glutathione. ATP + gamma-L-Glutamyl-L-cysteine + Glycine <=> ADP + Orthophosphate + Glutathione (R00497, EC 6.3.2.3). Catalysed by glutamate---cysteine ligase / glutathione synthase: gshAB.
- 2-Oxoadipate <=> Glutaryl-CoA. 2-Oxoadipate + CoA + NAD+ <=> Glutaryl-CoA + CO2 + NADH + H+ (R01933, EC 1.2.1.-). Catalysed by dihydrolipoyl dehydrogenase: lpdA.
- Malonyl-[acyl-carrier protein] + Hexadecanoyl-[acp] <=> 3-Oxostearoyl-[acp]. Hexadecanoyl-[acp] + Malonyl-[acyl-carrier protein] <=> 3-Oxostearoyl-[acp] + Acyl-carrier protein + CO2 (R07762, EC 2.3.1.179). Catalysed by 3-oxoacyl-[acyl-carrier-protein] synthase II: fabF.
- 3-Oxostearoyl-[acp] <=> (3R)-3-Hydroxyoctadecanoyl-[acyl-carrier protein]. 3-Oxostearoyl-[acp] + NADPH + H+ <=> (3R)-3-Hydroxyoctadecanoyl-[acyl-carrier protein] + NADP+ (R07763, EC 1.1.1.100). Catalysed by 3-oxoacyl-[acyl-carrier protein] reductase: E4Z98_01640, fabG.
- (3R)-3-Hydroxyoctadecanoyl-[acyl-carrier protein] <=> (2E)-Octadecenoyl-[acp]. (3R)-3-Hydroxyoctadecanoyl-[acyl-carrier protein] <=> (2E)-Octadecenoyl-[acp] + H2O (R07764, EC 2.3.1.-, 4.2.1.-). Catalysed by 3-hydroxyacyl-[acyl-carrier-protein] dehydratase: fabZ.
- (2E)-Octadecenoyl-[acp] <=> Octadecanoyl-[acyl-carrier protein]. (2E)-Octadecenoyl-[acp] + NADH + H+ <=> Octadecanoyl-[acyl-carrier protein] + NAD+ (R07765, EC 1.3.1.9). Catalysed by enoyl-[acyl-carrier protein] reductase II: fabK.
- Octanoic acid <=> [Lipoyl-carrier protein E2]-N6-octanoyl-L-lysine. ATP + Octanoic acid + Lipoyl-carrier protein E2 <=> [Lipoyl-carrier protein E2]-N6-octanoyl-L-lysine + AMP + Diphosphate (R12429, EC 6.3.1.20). Catalysed by lipoate---protein ligase: E4Z98_07220.
- CoA <=> Acyl-carrier protein. CoA + Apo-[acyl-carrier protein] <=> Adenosine 3',5'-bisphosphate + Acyl-carrier protein (R01625, EC 2.7.8.7). Catalysed by holo-[acyl-carrier protein] synthase: E4Z98_06285.
- Acetoacetyl-CoA <=> (S)-3-Hydroxybutanoyl-CoA. (S)-3-Hydroxybutanoyl-CoA + NADP+ <=> Acetoacetyl-CoA + NADPH + H+ (R01976, EC 1.1.1.157). Catalysed by 3-hydroxybutyryl-CoA dehydrogenase: E4Z98_01810.
- Propanoyl-CoA <=> Propanoyl phosphate. Propanoyl-CoA + Orthophosphate <=> Propanoyl phosphate + CoA (R00921, EC 2.3.1.8). Catalysed by phosphate acetyltransferase: pta.
- L-Glutamate <=> L-Glutamine. L-Glutamine + H2O <=> L-Glutamate + Ammonia (R00256, EC 3.5.1.2, 6.3.5.5). Catalysed by carbamoyl-phosphate synthase large subunit: carB; carbamoyl-phosphate synthase small subunit: carA; phosphoribosylformylglycinamidine synthase subunit PurQ / glutaminase: purQ.
- L-Glutamate <=> D-Glutamate (R00260, EC 5.1.1.3). Catalysed by glutamate racemase: racE (E4Z98_03400).
- Pyridoxine <=> Pyridoxine phosphate. ATP + Pyridoxine <=> ADP + Pyridoxine phosphate (R01909, EC 2.7.1.35). Catalysed by pyridoxine kinase: thiD (E4Z98_02985), thiD (E4Z98_02990).
- Ammonia <=> Carbamoyl phosphate. ATP + Ammonia + HCO3- <=> ADP + Carbamoyl phosphate + H2O (R00150, EC 2.7.2.2). Catalysed by carbamate kinase: arcC (E4Z98_02200).
- Pyruvate <=> Acetyl-CoA. Acetyl-CoA + Formate <=> CoA + Pyruvate (R00212, EC 2.3.1.54). Catalysed by formate C-acetyltransferase: pflB (E4Z98_04230).
- D-Alanine <=> O-D-Alanyl-poly(ribitol phosphate). ATP + D-Alanine + Poly(ribitol phosphate) <=> AMP + Diphosphate + O-D-Alanyl-poly(ribitol phosphate) (R02718, EC 6.1.1.13). Catalysed by D-alanine--poly(phosphoribitol) ligase subunit 1: dltA (E4Z98_09410); D-alanine--poly(phosphoribitol) ligase subunit 2: dltC (E4Z98_09420).
- Phosphoenolpyruvate <=> Pyruvate. Nucleoside triphosphate + Pyruvate <=> NDP + Phosphoenolpyruvate (R02320, EC 2.7.1.40). Catalysed by pyruvate kinase: pyk.
- 2-Oxoglutarate <=> Succinyl-CoA. 2-Oxoglutarate + CoA + NAD+ <=> Succinyl-CoA + CO2 + NADH + H+ (R08549, EC 1.2.1.105). Catalysed by dihydrolipoyl dehydrogenase: lpdA.
- D-Glutamate <=> D-Glutamine. D-Glutamine + H2O <=> D-Glutamate + Ammonia (R01579, EC 3.5.1.2). Catalysed by phosphoribosylformylglycinamidine synthase subunit PurQ / glutaminase: purQ.
- 2-Phenylacetamide <=> Phenylacetic acid. 2-Phenylacetamide + H2O <=> Phenylacetic acid + Ammonia (R02540, EC 3.5.1.4). Catalysed by amidase: E4Z98_03480.
- Glycerone phosphate <=> Methylglyoxal. Glycerone phosphate <=> Methylglyoxal + Orthophosphate (R01016, EC 4.2.3.3). Catalysed by methylglyoxal synthase: mgsA (E4Z98_04965).
- GTP <=> Guanosine 3'-diphosphate 5'-triphosphate. ATP + GTP <=> AMP + Guanosine 3'-diphosphate 5'-triphosphate (R00429, EC 2.7.6.5). Catalysed by GTP diphosphokinase / guanosine-3',5'-bis(diphosphate) 3'-diphosphatase: E4Z98_07755.
- Guanosine 3',5'-bis(diphosphate) <=> GDP. Guanosine 3',5'-bis(diphosphate) + H2O <=> GDP + Diphosphate (R00336, EC 3.1.7.2). Catalysed by GTP diphosphokinase / guanosine-3',5'-bis(diphosphate) 3'-diphosphatase: E4Z98_07755.
- GDP <=> GTP. GTP + Pyruvate <=> GDP + Phosphoenolpyruvate (R00430, EC 2.7.1.40). Catalysed by pyruvate kinase: pyk.
- Guanine <=> GMP. GMP + Diphosphate <=> Guanine + 5-Phospho-alpha-D-ribose 1-diphosphate (R01229, EC 2.4.2.22, 2.4.2.8). Catalysed by hypoxanthine phosphoribosyltransferase: hpt (E4Z98_01170); xanthine phosphoribosyltransferase: E4Z98_07380.
- Xanthine <=> Xanthosine 5'-phosphate. Xanthosine 5'-phosphate + Diphosphate <=> Xanthine + 5-Phospho-alpha-D-ribose 1-diphosphate (R02142, EC 2.4.2.22, 2.4.2.8). Catalysed by hypoxanthine phosphoribosyltransferase: hpt; xanthine phosphoribosyltransferase: E4Z98_07380.
- Xanthosine <=> Xanthine. Xanthosine + Orthophosphate <=> Xanthine + alpha-D-Ribose 1-phosphate (R02297, EC 2.4.2.1). Catalysed by purine-nucleoside phosphorylase: deoD.
- Deoxyguanosine <=> Guanine. Deoxyguanosine + Orthophosphate <=> Guanine + 2-Deoxy-D-ribose 1-phosphate (R01969, EC 2.4.2.1). Catalysed by purine-nucleoside phosphorylase: deoD.
- GTP <=> dGTP. GTP + Formate <=> dGTP + CO2 + H2O (R11633, EC 1.1.98.6). Catalysed by ribonucleoside-triphosphate reductase (formate): nrdD (E4Z98_07240).
- Tetrahydrofolate <=> 5,10-Methenyltetrahydrofolate. 5'-Phosphoribosylglycinamide + 5,10-Methenyltetrahydrofolate + H2O <=> 5'-Phosphoribosyl-N-formylglycinamide + Tetrahydrofolate (R04326, EC 2.1.2.2). Catalysed by phosphoribosylglycinamide formyltransferase 1: purN.
- Adenosine <=> Adenine. Adenosine + Orthophosphate <=> Adenine + alpha-D-Ribose 1-phosphate (R01561, EC 2.4.2.1). Catalysed by purine-nucleoside phosphorylase: deoD.
- dATP <=> dADP. dATP + Pyruvate <=> dADP + Phosphoenolpyruvate (R01138, EC 2.7.1.40). Catalysed by pyruvate kinase: pyk.
- Deoxyadenosine <=> Deoxyinosine. Deoxyadenosine + H2O <=> Deoxyinosine + Ammonia (R02556, EC 3.5.4.4). Catalysed by adenosine deaminase: add.
- Deoxyadenosine <=> Adenine. Deoxyadenosine + Orthophosphate <=> Adenine + 2-Deoxy-D-ribose 1-phosphate (R02557, EC 2.4.2.1). Catalysed by purine-nucleoside phosphorylase: deoD.
- ATP <=> dATP. ATP + Formate <=> dATP + CO2 + H2O (R11634, EC 1.1.98.6). Catalysed by ribonucleoside-triphosphate reductase (formate): nrdD.
- Hypoxanthine <=> Adenine. Adenine + H2O <=> Hypoxanthine + Ammonia (R01244, EC 3.5.4.2). Catalysed by adenine deaminase: add (E4Z98_00890).
- Hypoxanthine <=> Deoxyinosine. Deoxyinosine + Orthophosphate <=> Hypoxanthine + 2-Deoxy-D-ribose 1-phosphate (R02748, EC 2.4.2.1). Catalysed by purine-nucleoside phosphorylase: deoD.
- IMP <=> Hypoxanthine. IMP + Diphosphate <=> Hypoxanthine + 5-Phospho-alpha-D-ribose 1-diphosphate (R01132, EC 2.4.2.8). Catalysed by hypoxanthine phosphoribosyltransferase: hpt.
- IMP <=> GMP. IMP + Ammonia + NADP+ <=> GMP + NADPH + H+ (R01134, EC 1.7.1.7). Catalysed by GMP reductase: guaC (E4Z98_02975).
- Dimethylallyl diphosphate <=> tRNA containing 6-isopentenyladenosine. Dimethylallyl diphosphate + tRNA adenine <=> Diphosphate + tRNA containing 6-isopentenyladenosine (R01122, EC 2.5.1.75). Catalysed by tRNA dimethylallyltransferase: miaA (E4Z98_08255).
- 2-Oxobutanoate <=> Propanoyl-CoA. 2-Oxobutanoate + CoA <=> Propanoyl-CoA + Formate (R06987, EC 2.3.1.54). Catalysed by formate C-acetyltransferase: pflB.
- D-Fructose 1-phosphate <=> D-Fructose 1,6-bisphosphate. ATP + D-Fructose 1-phosphate <=> ADP + D-Fructose 1,6-bisphosphate (R13203, EC 2.7.1.56). Catalysed by 1-phosphofructokinase: pfkB (E4Z98_08775).
- D-Fructose <=> D-Fructose 1-phosphate. Protein N(pi)-phospho-L-histidine + D-Fructose <=> Protein histidine + D-Fructose 1-phosphate (R03232, EC 2.7.1.202). Catalysed by fructose PTS system EIIA component: E4Z98_05825; fructose PTS system EIIBC or EIIC component: E4Z98_05815.
- beta-D-Glucose <=> beta-D-Glucose 6-phosphate. ATP + beta-D-Glucose <=> ADP + beta-D-Glucose 6-phosphate (R01600, EC 2.7.1.2). Catalysed by glucokinase: E4Z98_02870.
- alpha-D-Glucose 6-phosphate <=> alpha-D-Glucose. Protein N(pi)-phospho-L-histidine + D-Glucose <=> Protein histidine + alpha-D-Glucose 6-phosphate (R02738, EC 2.7.1.199). Catalysed by sugar PTS system EIIA component: E4Z98_08560.
- CTP <=> CMP. CTP + H2O <=> CMP + Diphosphate (R00515, EC 3.6.1.-). Catalysed by nucleoside triphosphate pyrophosphatase: E4Z98_08535.
- Cytidine <=> Uridine. Cytidine + H2O <=> Uridine + Ammonia (R01878, EC 3.5.4.5). Catalysed by cytidine deaminase: E4Z98_09485.
- Cytidine <=> Cytosine. Cytidine + Orthophosphate <=> Cytosine + alpha-D-Ribose 1-phosphate (R02296, EC 2.4.2.2). Catalysed by pyrimidine-nucleoside phosphorylase: E4Z98_09490.
